SRR9219936.asm1 (Gibbons-Lab/2021_microbiome_course_data): Lipids
Organism: an organism or community that the file does not name
10 reactions and 12 genes.
The model file names no subsystems; reactions are grouped by the subsystem or pathway that their identifiers have in BiGG, VMH, KEGG or MetaCyc, so a group may be only a fragment of its pathway.

reaction | equation | compartment | EC | gene rule | PMID
ACACT5r_1: Acetyl CoA C acyltransferase  decanoyl CoA | Acetyl-CoA + Decanoyl CoA ⇌ 3-Oxododecanoyl-CoA + CoA | cytosol | 2.3.1.16 | k141_654_74 | -
ACACT6r_1: Acetyl CoA C acyltransferase  dodecanoyl CoA | Acetyl-CoA + Dodecanoyl CoA n C120CoA ⇌ 3-Oxotetradecanoyl-CoA + CoA | cytosol | - | k141_654_74 | -
ACOAD4_1: Acyl CoA dehydrogenase  decanoyl CoA | Decanoyl CoA + NAD+ ⇌ Trans-Dec-2-enoyl-CoA + H+ + NADH | cytosol | 1.3.99.3 | k141_1209_106 | -
ACOAD5_1: Acyl CoA dehydrogenase  dodecanoyl CoA | Dodecanoyl CoA n C120CoA + NAD+ ⇌ H+ + NADH + Trans Dodec 2 enoyl CoA | cytosol | - | k141_1209_106 | -
ECOAH5_1: 3 hydroxyacyl CoA dehydratase  3 hydroxydodecanoyl CoA | (S)-3-Hydroxydodecanoyl-CoA ⇌ H2O + Trans Dodec 2 enoyl CoA | cytosol | 4.2.1.17, 4.2.1.74 | k141_1513_24 | -
ACOAD7: Acyl-CoA dehydrogenase (hexadecanoyl-CoA) | NAD+ + Palmitoyl-CoA (n-C16:0CoA) ⇌ H+ + Trans-Hexadec-2-enoyl-CoA + NADH | cytosol | - | k141_1209_106 or k141_743_38 | -
HACD1_1: 3 hydroxyacyl CoA dehydrogenase  acetoacetyl CoA | Acetoacetyl-CoA + H+ + NADH ⇌ S 3 Hydroxybutyryl CoA + NAD+ | cytosol | 1.1.1.35 | k141_1513_26 | -
ECOAH1_1: 3 hydroxyacyl CoA dehydratase  3 hydroxybutanoyl CoA | S 3 Hydroxybutyryl CoA ⇌ Crotonoyl-CoA + H2O | cytosol | 4.2.1.150, 4.2.1.17, 4.2.1.55 | k141_1513_24 | -
HACOADr: 3 hydroxyacyl CoA dehydrogenase | 3-Hydroxy-2-methylpropanoate + NAD+ → H+ + S Methylmalonate semialdehyde + NADH | cytosol | - | k141_1513_26 | -
KAS2: B-ketoacyl synthetase (n-C14:0) | Acetyl-CoA + 17 H+ + 6 Malonyl CoA + 12 NADPH → 6 CO2 + 7 CoA + 5 H2O + 12 NADP+ + Tetradecanoate (n-C14:0) | cytosol | 2.3.1.41 | (k141_1481_3 and k141_539_46 and k141_539_48 and k141_539_49 and k141_539_50) or (k141_1038_48 and k141_1209_243 and k141_539_46 and k141_539_48 and k141_539_49 and k141_539_50) | -

Genes: k141_654_74, k141_1209_106, k141_743_38, k141_1513_24, k141_1513_26, k141_1481_3, k141_539_46, k141_539_48, k141_539_49, k141_539_50, k141_1038_48, k141_1209_243